Path2Models BMID000000142838: Dioxin degradation
Organism: Neisseria meningitidis serogroup A (strain WUE 2594)
1 reaction and 1 gene.
The model assigns no subsystems; reactions are grouped by the KEGG pathway of their KEGG reaction, so a group may be only a fragment of its pathway. Arrows are two-way because the pipeline did not curate directions.

reaction | equation | compartment | EC | gene rule | PMID
MNXR59574_i: R03966 | (3E)-2-oxohex-3-enedioate ⇌ (3E)-2-oxohex-3-enedioate | intracellular | 5.3.2.-, 5.3.2.6 | NMAA_1180 | -